Archaellin Synthesis in an organism or community that the file does not name
Subsystem of 2015_08_10_model (marichards/methanococcus), a genome-scale metabolic model of an organism or community that the file does not name. It holds 13 reactions and 14 genes.

reaction | equation | compartment | EC | gene rule | PMID
UDP-N-acetyl-D-glucosamine:NAD+ 6-oxidoreductase | H2O + 2 NAD + UDP-N-acetylglucosamine ⇌ 3 H + 2 NADH + UDP-N-acetyl-D-glucosaminouronate | cytosol | 1.1.1.136 | mmp0353 | -
UDP-GlcNAcA:NAD+ oxidoreductase | NAD + UDP-N-acetyl-D-glucosaminouronate ⇌ NADH + H2 + UDP-2-acetamido-2-deoxy-3-oxo-glucuronate | cytosol | - | mmp0352 | -
UDP-GlcNAC(3keto)A aminase | L-Glutamate + UDP-2-acetamido-2-deoxy-3-oxo-glucuronate ⇌ 2-Oxoglutarate + UDP-2-acetamido-3-amino-2,3-dideoxy-glucuronate | cytosol | - | mmp0351 | -
UDP-GlcNAc(3NH2)A N-acetylase | Acetyl-CoA + UDP-2-acetamido-3-amino-2,3-dideoxy-glucuronate ⇌ H + CoA + UDP-2,3-diacetamido-2,3-dideoxy-glucuronate | cytosol | - | mmp0350 | -
UDP-GlcNAc(3NAc)A epimerase | UDP-2,3-diacetamido-2,3-dideoxy-glucuronate ⇌ UDP-2,3-diacetamido-2,3-dideoxy-mannuronate | cytosol | - | mmp0357 | -
UDP-ManNAcA aminotransferase | H2O + L-Glutamine + UDP-2,3-diacetamido-2,3-dideoxy-mannuronate ⇌ L-Glutamate + UDP-3-acetamido-2,3-diaminomannuronate | cytosol | - | mmp1081 and mmp1082 and mmp1083 | -
ManNAc3NAmA glycosyltransferase | UDP-3-acetamido-2,3-diaminomannuronate + Lipid_disaccharide ⇌ Lipid_trisaccharide | cytosol | - | mmp1080 | -
NDP-2-acetamino-2,4-dideoxy-5-O-methyl-hexos-5-ulo-1,5-pyranose glycosyltransferase | NDP-2-acetamino-2,4-dideoxy-5-O-methyl-hexos-5-ulo-1,5-pyranose + Lipid_trisaccharide ⇌ Lipid_tetrasaccharide | cytosol | - | mmp1088 | -
Tetrasaccharide oligosaccharyltransferase | L-Threonine + Lipid_tetrasaccharide ⇌ Lipid_tetrasaccharide_Thr | cytosol | - | mmp1084 | -
GlcNAc3NAcA glycosyltransferase | UDP-2,3-diacetamido-2,3-dideoxy-glucuronate + Lipid_monosaccharide ⇌ Lipid_disaccharide | cytosol | - | mmp1079 | -
NDP-2-acetamino-2,4-dideoxy-5-O-methyl-hexos-5-ulo-1,5-pyranose methyltransferase | NDP-2-acetamino-2,4-dideoxy-5-O-methyl-hexos-5-ulo-1,5-pyranose ⇌ NDP-(5S)-2-acetamido-2,4-dideoxy-5-O-methyl-alpha-L-erythro-hexos-5-ulo-1,5-pyranose | cytosol | - | mmp1085 | -
Tetrasaccharide oligosaccharyltransferase | Lipid_tetrasaccharide_Thr + Flagellin ⇌ Archaellin | extracellular space | - | mmp1424 | -
GalNAc glycosyltransferase | UDP-N-acetyl-D-galactosamine + Membrane_lipid ⇌ Lipid_monosaccharide | cytosol | - | - | -